Atrazine degradation in Nitratidesulfovibrio vulgaris RCH1
Subsystem of Desulfovibrio_3 (cgj-tang/MAMBO_MCMC_run), a genome-scale metabolic model of Nitratidesulfovibrio vulgaris RCH1. It holds 4 reactions and 2 genes.
The model file names no subsystems; reactions are grouped by the subsystem or pathway that their identifiers have in BiGG, VMH, KEGG or MetaCyc, so a group may be only a fragment of its pathway.

1. rxn04779, EC 3.5.4.-
   H2O + H+ + Cyromazine <=> NH3 + N-Cyclopropylammeline  (cytosol_0)
   Genes: fig|573059.4.peg.1190

2. rxn04780, EC 3.5.4.-
   H2O + H+ + N-Cyclopropylammeline <=> NH3 + N-Cyclopropylammelide  (cytosol_0)
   Genes: fig|573059.4.peg.1190

3. rxn04781, EC 3.5.4.-
   H2O + H+ + N-Cyclopropylammelide <=> Cyanuric acid + Cyclopropylamine  (cytosol_0)
   Genes: fig|573059.4.peg.1190

4. biuret amidohydrolase, EC 3.5.1.84
   H2O + Biuret <=> NH3 + Allophanate  (cytosol_0)
   Genes: fig|573059.4.peg.9